FNEB7-bin-4_model_KBase_model (celawson87/reverseEcology): Fructose and mannose metabolism
Organism: an organism or community that the file does not name
10 reactions and 13 genes.
The model file names no subsystems; reactions are grouped by the subsystem or pathway that their identifiers have in BiGG, VMH, KEGG or MetaCyc, so a group may be only a fragment of its pathway.

1. ATP:6-deoxy-L-galactose 1-phosphotransferase, EC 2.7.1.52
   ATP + L-Fucose <=> ADP + H+ + L-Fucose 1-phosphate  (cytosol_0)
   Genes: FNEB7-bin-4.genome.CDS.3407

2. GDP-L-fucose:NADP+ 4-oxidoreductase (3,5-epimerizing), EC 1.1.1.271
   NADP + GDP-L-fucose <=> NADPH + H+ + GDP-4-dehydro-D-rhamnose  (cytosol_0)
   Genes: FNEB7-bin-4.genome.CDS.3607

3. D-Glucitol:NAD+ 2-oxidoreductase, EC 1.1.1.124, 1.1.1.138, 1.1.1.14
   NAD + Sorbitol <=> NADH + H+ + D-Fructose  (cytosol_0)
   Genes: FNEB7-bin-4.genome.CDS.4570

4. ATP:D-fructose 1-phosphotransferase, EC 2.7.1.3
   ATP + D-Fructose <=> ADP + H+ + D-fructose-1-phosphate  (cytosol_0)
   Genes: FNEB7-bin-4.genome.CDS.3029 or FNEB7-bin-4.genome.CDS.3201

5. ATP:D-fructose-1-phosphate 6-phosphotransferase, EC 2.7.1.56
   ATP + D-fructose-1-phosphate <=> ADP + H+ + D-fructose-1,6-bisphosphate  (cytosol_0)
   Genes: ((FNEB7-bin-4.genome.CDS.3407)) or ((FNEB7-bin-4.genome.CDS.3254))

6. D-Fructose 1-phosphate D-glyceraldehyde-3-phosphate-lyase, EC 4.1.2.13
   D-fructose-1-phosphate <=> Glycerone-phosphate + D-Glyceraldehyde  (cytosol_0)
   Genes: FNEB7-bin-4.genome.CDS.3902 or FNEB7-bin-4.genome.CDS.2735

7. ATP:D-glyceraldehyde 3-phosphotransferase, EC 2.7.1.28
   ATP + D-Glyceraldehyde <=> ADP + H+ + Glyceraldehyde3-phosphate  (cytosol_0)
   Genes: FNEB7-bin-4.genome.CDS.5230

8. D-Mannose 6-phosphate 1,6-phosphomutase, EC 5.4.2.8
   D-mannose-6-phosphate <=> D-Mannose1-phosphate  (cytosol_0)
   Genes: FNEB7-bin-4.genome.CDS.4313 or FNEB7-bin-4.genome.CDS.3594

9. GDP:D-mannose-1-phosphate guanylyltransferase, EC 2.7.7.22
   GDP + D-Mannose1-phosphate <=> Phosphate + GDP-mannose  (cytosol_0)
   Genes: ((FNEB7-bin-4.genome.CDS.4300)) or ((FNEB7-bin-4.genome.CDS.4300))

10. GDP mannose 4 6 hydro lyase GDP 4 dehydro 6 deoxy D mannose forming, EC 4.2.1.47
   GDP-mannose => H2O + GDP-4-dehydro-D-rhamnose  (cytosol_0)
   Genes: FNEB7-bin-4.genome.CDS.3608

Genes: FNEB7-bin-4.genome.CDS.3608, FNEB7-bin-4.genome.CDS.5230, FNEB7-bin-4.genome.CDS.3407, FNEB7-bin-4.genome.CDS.3254, FNEB7-bin-4.genome.CDS.3029, FNEB7-bin-4.genome.CDS.3201, FNEB7-bin-4.genome.CDS.3902, FNEB7-bin-4.genome.CDS.2735, FNEB7-bin-4.genome.CDS.4300, FNEB7-bin-4.genome.CDS.3607, FNEB7-bin-4.genome.CDS.4570, FNEB7-bin-4.genome.CDS.4313, FNEB7-bin-4.genome.CDS.3594